MetaCyc:pyridoxal 5'-phosphate salvage II (plants) in an organism or community that the file does not name
Subsystem of Model Exported from COBRA Toolbox (emilpaulitz/PCM), a genome-scale metabolic model of an organism or community that the file does not name. It holds 4 reactions and 2 genes.

reaction | equation | compartment | EC | gene rule | PMID
pyridoxine 5'-phosphate:oxygen oxidoreductase | O2, oxygen + Pyridoxine phosphate → Pyridoxal phosphate + Hydrogen peroxide | chloroplast | - | ATTsu_0_5G49150 | -
pyridoxamine-5'-phosphate:oxygen oxidoreductase (deaminating) | H2O, water + O2, oxygen + H+, proton + Pyridoxamine phosphate → Pyridoxal phosphate + Hydrogen peroxide + Ammonia | chloroplast | - | ATTsu_0_5G49150 | -
pyridoxine:NADP+ 4-oxidoreductase | NADP+ + Pyridoxine → NADPH + H+, proton + Pyridoxal | chloroplast | - | ATTsu_0_5G52550 | -
pyridoxine:NADP+ 4-oxidoreductase (reversible) | NADPH + H+, proton + Pyridoxal → NADP+ + Pyridoxine | chloroplast | - | ATTsu_0_5G52550 | -